One subsystem of CAG-269_sp904419495 (ParkinsonLab/Chicken_microbiome), a genome-scale metabolic model of an organism or community that the file does not name: 7 reactions and 2 genes.

reaction | equation | compartment | EC | gene rule | PMID
alpha-D-Glucose 1-phosphate 1,6-phosphomutase | Glucose-1-phosphate ⇌ D-glucose-6-phosphate | cytosol | 5.4.2.2, 2.7.5.1 | k141_895_12046_13572 | -
D-Ribose 1,5-phosphomutase | Ribose 1-phosphate ⇌ ribose-5-phosphate | cytosol | 5.4.2.2, 2.7.5.1 | k141_895_12046_13572 | -
alpha-D-Hexose 1-phosphate 1,6-phosphomutase | alpha-D-Hexose 1-phosphate ⇌ alpha-D-Hexose 6-phosphate | cytosol | 5.4.2.2, 2.7.5.1 | k141_895_12046_13572 | -
1,4-alpha-glucan branching enzyme (glycogen -> bglycogen) | branching glycogen → Glycogen | cytosol | 2.4.1.18 | k141_319_2068_3624 | -
1,4-alpha-glucan branching enzyme | Amylose ⇌ Glycogen | cytosol | 2.4.1.18 | k141_319_2068_3624 | -
alpha-D-glucose 1,6-phosphomutase | Glucose-1-phosphate ⇌ beta-D-Glucose 6-phosphate | cytosol | 5.4.2.2, 2.7.5.1 | k141_895_12046_13572 | -
D-Ribose 1,5-phosphomutase | Ribose 1-phosphate ⇌ alpha-D-Ribose 5-phosphate | cytosol | 5.4.2.2, 2.7.5.1 | k141_895_12046_13572 | -

Subsystem: glycogen biosynthesis III (from alpha-maltose 1-phosphate)